Pathway: Pentose phosphate pathway - Chromobacterium sp. Rain0013
KEGG pathway chru00030
Organism: Chromobacterium sp. Rain0013 (Prokaryotes > Bacteria > Betaproteobacteria > Chromobacterium)
Derived from the reference map by orthology, which does not show that the pathway is active here.
Only part of this genome's gene assignments is listed here.
Class: Metabolism > Carbohydrate metabolism

## Entner-Doudoroff pathway, glucose-6P => glyceraldehyde-3P + pyruvate (module M00008, complete in this genome)
1) beta-D-Glucose 6-phosphate => D-Glucono-1,5-lactone 6-phosphate. beta-D-Glucose 6-phosphate + NADP+ <=> D-Glucono-1,5-lactone 6-phosphate + NADPH + H+ (R02736, EC 1.1.1.363, 1.1.1.49). Catalysed by glucose-6-phosphate 1-dehydrogenase: zwf (DXT74_02580).
2) D-Glucono-1,5-lactone 6-phosphate => 6-Phospho-D-gluconate. D-Glucono-1,5-lactone 6-phosphate + H2O <=> 6-Phospho-D-gluconate (R02035, EC 3.1.1.31). Catalysed by 6-phosphogluconolactonase: pgl (DXT74_02570).
3) 6-Phospho-D-gluconate => 2-Dehydro-3-deoxy-6-phospho-D-gluconate. Reaction R02036.
4) 2-Dehydro-3-deoxy-6-phospho-D-gluconate <=> D-Glyceraldehyde 3-phosphate + Pyruvate. Reaction R05605.

## Further reactions
* beta-D-Glucose 6-phosphate => D-Glucono-1,5-lactone 6-phosphate. beta-D-Glucose 6-phosphate + NAD+ <=> D-Glucono-1,5-lactone 6-phosphate + NADH + H+ (R10907, EC 1.1.1.363). Catalysed by glucose-6-phosphate 1-dehydrogenase: zwf.
* Sedoheptulose 7-phosphate + D-Glyceraldehyde 3-phosphate <=> D-Erythrose 4-phosphate + D-Fructose 6-phosphate (R08575, EC 2.2.1.2). Catalysed by transaldolase: tal (DXT74_04605).
* D-Ribose 1,5-bisphosphate => 5-Phospho-alpha-D-ribose 1-diphosphate. D-Ribose 1,5-bisphosphate + ATP <=> 5-Phospho-alpha-D-ribose 1-diphosphate + ADP (R06836, EC 2.7.4.23). Catalysed by ribose 1,5-bisphosphokinase: phnN (DXT74_10820).

## Modules complete in this genome
* Pentose phosphate pathway, non-oxidative phase, fructose-6P => ribose-5P (M00007)
* Entner-Doudoroff pathway, glucose-6P => glyceraldehyde-3P + pyruvate (M00008)
